1-acyl-sn-glycerol-3-phosphate acyltransferase alpha (gene AGPAT1, UniProt Q99943, HMDBP01581, locus 6p21.3); also called 1-AGP acyltransferase 1, 1-AGPAT 1, 1-acylglycerol-3-phosphate O-acyltransferase 1, LPAAT-alpha, Lysophosphatidic acid acyltransferase alpha, Protein G15 (part 44 of 96)

Organism: Homo sapiens

Pathways:
De Novo Triacylglycerol Biosynthesis TG(20:0/18:0/i-22:0) (SMP33746); De Novo Triacylglycerol Biosynthesis TG(20:0/18:0/i-24:0) (SMP33747); De Novo Triacylglycerol Biosynthesis TG(20:0/18:1(11Z)/14:1(9Z)) (SMP19070); De Novo Triacylglycerol Biosynthesis TG(20:0/18:1(11Z)/16:1(9Z)) (SMP19071); De Novo Triacylglycerol Biosynthesis TG(20:0/18:1(11Z)/18:1(11Z)) (SMP19072); De Novo Triacylglycerol Biosynthesis TG(20:0/18:1(11Z)/18:1(9Z)) (SMP19073); De Novo Triacylglycerol Biosynthesis TG(20:0/18:1(11Z)/18:2(9Z,12Z)) (SMP19078); De Novo Triacylglycerol Biosynthesis TG(20:0/18:1(11Z)/18:3(6Z,9Z,12Z)) (SMP19079); De Novo Triacylglycerol Biosynthesis TG(20:0/18:1(11Z)/18:3(9Z,12Z,15Z)) (SMP19084); De Novo Triacylglycerol Biosynthesis TG(20:0/18:1(11Z)/18:4(6Z,9Z,12Z,15Z)) (SMP19085); De Novo Triacylglycerol Biosynthesis TG(20:0/18:1(11Z)/20:0) (SMP19067); De Novo Triacylglycerol Biosynthesis TG(20:0/18:1(11Z)/20:1(11Z)) (SMP19074); De Novo Triacylglycerol Biosynthesis TG(20:0/18:1(11Z)/20:2(11Z,14Z)) (SMP33748); De Novo Triacylglycerol Biosynthesis TG(20:0/18:1(11Z)/20:3(5Z,8Z,11Z)) (SMP19075); De Novo Triacylglycerol Biosynthesis TG(20:0/18:1(11Z)/20:3(8Z,11Z,14Z)) (SMP33749); De Novo Triacylglycerol Biosynthesis TG(20:0/18:1(11Z)/20:4(5Z,8Z,11Z,14Z)) (SMP19080); De Novo Triacylglycerol Biosynthesis TG(20:0/18:1(11Z)/20:4(8Z,11Z,14Z,17Z)) (SMP19086); De Novo Triacylglycerol Biosynthesis TG(20:0/18:1(11Z)/20:5(5Z,8Z,11Z,14Z,17Z)) (SMP19087); De Novo Triacylglycerol Biosynthesis TG(20:0/18:1(11Z)/22:0) (SMP19068); De Novo Triacylglycerol Biosynthesis TG(20:0/18:1(11Z)/22:1(13Z)) (SMP19076); De Novo Triacylglycerol Biosynthesis TG(20:0/18:1(11Z)/22:2(13Z,16Z)) (SMP19081); De Novo Triacylglycerol Biosynthesis TG(20:0/18:1(11Z)/22:4(7Z,10Z,13Z,16Z)) (SMP19082); De Novo Triacylglycerol Biosynthesis TG(20:0/18:1(11Z)/22:5(4Z,7Z,10Z,13Z,16Z)) (SMP19083); De Novo Triacylglycerol Biosynthesis TG(20:0/18:1(11Z)/22:5(7Z,10Z,13Z,16Z,19Z)) (SMP19088); De Novo Triacylglycerol Biosynthesis TG(20:0/18:1(11Z)/22:6(4Z,7Z,10Z,13Z,16Z,19Z)) (SMP19089); De Novo Triacylglycerol Biosynthesis TG(20:0/18:1(11Z)/24:0) (SMP19069); De Novo Triacylglycerol Biosynthesis TG(20:0/18:1(11Z)/24:1(15Z)) (SMP19077); De Novo Triacylglycerol Biosynthesis TG(20:0/18:1(9Z)/14:1(9Z)) (SMP19093); De Novo Triacylglycerol Biosynthesis TG(20:0/18:1(9Z)/16:1(9Z)) (SMP19094); De Novo Triacylglycerol Biosynthesis TG(20:0/18:1(9Z)/18:1(11Z)) (SMP19095); De Novo Triacylglycerol Biosynthesis TG(20:0/18:1(9Z)/18:1(9Z)) (SMP19096); De Novo Triacylglycerol Biosynthesis TG(20:0/18:1(9Z)/18:2(9Z,12Z)) (SMP19101); De Novo Triacylglycerol Biosynthesis TG(20:0/18:1(9Z)/18:3(6Z,9Z,12Z)) (SMP19102); De Novo Triacylglycerol Biosynthesis TG(20:0/18:1(9Z)/18:3(9Z,12Z,15Z)) (SMP19107); De Novo Triacylglycerol Biosynthesis TG(20:0/18:1(9Z)/18:4(6Z,9Z,12Z,15Z)) (SMP19108); De Novo Triacylglycerol Biosynthesis TG(20:0/18:1(9Z)/20:0) (SMP19090); De Novo Triacylglycerol Biosynthesis TG(20:0/18:1(9Z)/20:1(11Z)) (SMP19097); De Novo Triacylglycerol Biosynthesis TG(20:0/18:1(9Z)/20:2(11Z,14Z)) (SMP33750); De Novo Triacylglycerol Biosynthesis TG(20:0/18:1(9Z)/20:3(5Z,8Z,11Z)) (SMP19098); De Novo Triacylglycerol Biosynthesis TG(20:0/18:1(9Z)/20:3(8Z,11Z,14Z)) (SMP33751); De Novo Triacylglycerol Biosynthesis TG(20:0/18:1(9Z)/20:4(5Z,8Z,11Z,14Z)) (SMP19103); De Novo Triacylglycerol Biosynthesis TG(20:0/18:1(9Z)/20:4(8Z,11Z,14Z,17Z)) (SMP19109); De Novo Triacylglycerol Biosynthesis TG(20:0/18:1(9Z)/20:5(5Z,8Z,11Z,14Z,17Z)) (SMP19110); De Novo Triacylglycerol Biosynthesis TG(20:0/18:1(9Z)/22:0) (SMP19091); De Novo Triacylglycerol Biosynthesis TG(20:0/18:1(9Z)/22:1(13Z)) (SMP19099); De Novo Triacylglycerol Biosynthesis TG(20:0/18:1(9Z)/22:2(13Z,16Z)) (SMP19104); De Novo Triacylglycerol Biosynthesis TG(20:0/18:1(9Z)/22:4(7Z,10Z,13Z,16Z)) (SMP19105); De Novo Triacylglycerol Biosynthesis TG(20:0/18:1(9Z)/22:5(4Z,7Z,10Z,13Z,16Z)) (SMP19106); De Novo Triacylglycerol Biosynthesis TG(20:0/18:1(9Z)/22:5(7Z,10Z,13Z,16Z,19Z)) (SMP19111); De Novo Triacylglycerol Biosynthesis TG(20:0/18:1(9Z)/22:6(4Z,7Z,10Z,13Z,16Z,19Z)) (SMP19112); De Novo Triacylglycerol Biosynthesis TG(20:0/18:1(9Z)/24:0) (SMP19092); De Novo Triacylglycerol Biosynthesis TG(20:0/18:1(9Z)/24:1(15Z)) (SMP19100); De Novo Triacylglycerol Biosynthesis TG(20:0/18:2(9Z,12Z)/14:1(9Z)) (SMP19206); De Novo Triacylglycerol Biosynthesis TG(20:0/18:2(9Z,12Z)/16:1(9Z)) (SMP19207); De Novo Triacylglycerol Biosynthesis TG(20:0/18:2(9Z,12Z)/18:1(11Z)) (SMP19208); De Novo Triacylglycerol Biosynthesis TG(20:0/18:2(9Z,12Z)/18:1(9Z)) (SMP19209); De Novo Triacylglycerol Biosynthesis TG(20:0/18:2(9Z,12Z)/18:2(9Z,12Z)) (SMP19214); De Novo Triacylglycerol Biosynthesis TG(20:0/18:2(9Z,12Z)/18:3(6Z,9Z,12Z)) (SMP19215); De Novo Triacylglycerol Biosynthesis TG(20:0/18:2(9Z,12Z)/18:3(9Z,12Z,15Z)) (SMP19220); De Novo Triacylglycerol Biosynthesis TG(20:0/18:2(9Z,12Z)/18:4(6Z,9Z,12Z,15Z)) (SMP19221); De Novo Triacylglycerol Biosynthesis TG(20:0/18:2(9Z,12Z)/20:0) (SMP19203); De Novo Triacylglycerol Biosynthesis TG(20:0/18:2(9Z,12Z)/20:1(11Z)) (SMP19210); De Novo Triacylglycerol Biosynthesis TG(20:0/18:2(9Z,12Z)/20:2(11Z,14Z)) (SMP33752); De Novo Triacylglycerol Biosynthesis TG(20:0/18:2(9Z,12Z)/20:3(5Z,8Z,11Z)) (SMP19211); De Novo Triacylglycerol Biosynthesis TG(20:0/18:2(9Z,12Z)/20:3(8Z,11Z,14Z)) (SMP33753); De Novo Triacylglycerol Biosynthesis TG(20:0/18:2(9Z,12Z)/20:4(5Z,8Z,11Z,14Z)) (SMP19216); De Novo Triacylglycerol Biosynthesis TG(20:0/18:2(9Z,12Z)/20:4(8Z,11Z,14Z,17Z)) (SMP19222); De Novo Triacylglycerol Biosynthesis TG(20:0/18:2(9Z,12Z)/20:5(5Z,8Z,11Z,14Z,17Z)) (SMP19223); De Novo Triacylglycerol Biosynthesis TG(20:0/18:2(9Z,12Z)/22:0) (SMP19204); De Novo Triacylglycerol Biosynthesis TG(20:0/18:2(9Z,12Z)/22:1(13Z)) (SMP19212); De Novo Triacylglycerol Biosynthesis TG(20:0/18:2(9Z,12Z)/22:2(13Z,16Z)) (SMP19217); De Novo Triacylglycerol Biosynthesis TG(20:0/18:2(9Z,12Z)/22:4(7Z,10Z,13Z,16Z)) (SMP19218); De Novo Triacylglycerol Biosynthesis TG(20:0/18:2(9Z,12Z)/22:5(4Z,7Z,10Z,13Z,16Z)) (SMP19219); De Novo Triacylglycerol Biosynthesis TG(20:0/18:2(9Z,12Z)/22:5(7Z,10Z,13Z,16Z,19Z)) (SMP19224); De Novo Triacylglycerol Biosynthesis TG(20:0/18:2(9Z,12Z)/22:6(4Z,7Z,10Z,13Z,16Z,19Z)) (SMP19225); De Novo Triacylglycerol Biosynthesis TG(20:0/18:2(9Z,12Z)/24:0) (SMP19205); De Novo Triacylglycerol Biosynthesis TG(20:0/18:2(9Z,12Z)/24:1(15Z)) (SMP19213); De Novo Triacylglycerol Biosynthesis TG(20:0/18:3(6Z,9Z,12Z)/14:1(9Z)) (SMP19229); De Novo Triacylglycerol Biosynthesis TG(20:0/18:3(6Z,9Z,12Z)/16:1(9Z)) (SMP19230); De Novo Triacylglycerol Biosynthesis TG(20:0/18:3(6Z,9Z,12Z)/18:1(11Z)) (SMP19231); De Novo Triacylglycerol Biosynthesis TG(20:0/18:3(6Z,9Z,12Z)/18:1(9Z)) (SMP19232); De Novo Triacylglycerol Biosynthesis TG(20:0/18:3(6Z,9Z,12Z)/18:2(9Z,12Z)) (SMP19237); De Novo Triacylglycerol Biosynthesis TG(20:0/18:3(6Z,9Z,12Z)/18:3(6Z,9Z,12Z)) (SMP19238); De Novo Triacylglycerol Biosynthesis TG(20:0/18:3(6Z,9Z,12Z)/18:3(9Z,12Z,15Z)) (SMP19243); De Novo Triacylglycerol Biosynthesis TG(20:0/18:3(6Z,9Z,12Z)/18:4(6Z,9Z,12Z,15Z)) (SMP19244); De Novo Triacylglycerol Biosynthesis TG(20:0/18:3(6Z,9Z,12Z)/20:0) (SMP19226); De Novo Triacylglycerol Biosynthesis TG(20:0/18:3(6Z,9Z,12Z)/20:1(11Z)) (SMP19233); De Novo Triacylglycerol Biosynthesis TG(20:0/18:3(6Z,9Z,12Z)/20:2(11Z,14Z)) (SMP33754); De Novo Triacylglycerol Biosynthesis TG(20:0/18:3(6Z,9Z,12Z)/20:3(5Z,8Z,11Z)) (SMP19234); De Novo Triacylglycerol Biosynthesis TG(20:0/18:3(6Z,9Z,12Z)/20:3(8Z,11Z,14Z)) (SMP33755); De Novo Triacylglycerol Biosynthesis TG(20:0/18:3(6Z,9Z,12Z)/20:4(5Z,8Z,11Z,14Z)) (SMP19239); De Novo Triacylglycerol Biosynthesis TG(20:0/18:3(6Z,9Z,12Z)/20:4(8Z,11Z,14Z,17Z)) (SMP19245); De Novo Triacylglycerol Biosynthesis TG(20:0/18:3(6Z,9Z,12Z)/20:5(5Z,8Z,11Z,14Z,17Z)) (SMP19246); De Novo Triacylglycerol Biosynthesis TG(20:0/18:3(6Z,9Z,12Z)/22:0) (SMP19227); De Novo Triacylglycerol Biosynthesis TG(20:0/18:3(6Z,9Z,12Z)/22:1(13Z)) (SMP19235); De Novo Triacylglycerol Biosynthesis TG(20:0/18:3(6Z,9Z,12Z)/22:2(13Z,16Z)) (SMP19240); De Novo Triacylglycerol Biosynthesis TG(20:0/18:3(6Z,9Z,12Z)/22:4(7Z,10Z,13Z,16Z)) (SMP19241); De Novo Triacylglycerol Biosynthesis TG(20:0/18:3(6Z,9Z,12Z)/22:5(4Z,7Z,10Z,13Z,16Z)) (SMP19242); De Novo Triacylglycerol Biosynthesis TG(20:0/18:3(6Z,9Z,12Z)/22:5(7Z,10Z,13Z,16Z,19Z)) (SMP19247); De Novo Triacylglycerol Biosynthesis TG(20:0/18:3(6Z,9Z,12Z)/22:6(4Z,7Z,10Z,13Z,16Z,19Z)) (SMP19248); De Novo Triacylglycerol Biosynthesis TG(20:0/18:3(6Z,9Z,12Z)/24:0) (SMP19228); De Novo Triacylglycerol Biosynthesis TG(20:0/18:3(6Z,9Z,12Z)/24:1(15Z)) (SMP19236); De Novo Triacylglycerol Biosynthesis TG(20:0/18:3(9Z,12Z,15Z)/14:1(9Z)) (SMP19343); De Novo Triacylglycerol Biosynthesis TG(20:0/18:3(9Z,12Z,15Z)/16:1(9Z)) (SMP19344); De Novo Triacylglycerol Biosynthesis TG(20:0/18:3(9Z,12Z,15Z)/18:1(11Z)) (SMP19345); De Novo Triacylglycerol Biosynthesis TG(20:0/18:3(9Z,12Z,15Z)/18:1(9Z)) (SMP19346); De Novo Triacylglycerol Biosynthesis TG(20:0/18:3(9Z,12Z,15Z)/18:2(9Z,12Z)) (SMP19351); De Novo Triacylglycerol Biosynthesis TG(20:0/18:3(9Z,12Z,15Z)/18:3(6Z,9Z,12Z)) (SMP19352); De Novo Triacylglycerol Biosynthesis TG(20:0/18:3(9Z,12Z,15Z)/18:3(9Z,12Z,15Z)) (SMP19357); De Novo Triacylglycerol Biosynthesis TG(20:0/18:3(9Z,12Z,15Z)/18:4(6Z,9Z,12Z,15Z)) (SMP19358); De Novo Triacylglycerol Biosynthesis TG(20:0/18:3(9Z,12Z,15Z)/20:0) (SMP19340); De Novo Triacylglycerol Biosynthesis TG(20:0/18:3(9Z,12Z,15Z)/20:1(11Z)) (SMP19347); De Novo Triacylglycerol Biosynthesis TG(20:0/18:3(9Z,12Z,15Z)/20:2(11Z,14Z)) (SMP33756); De Novo Triacylglycerol Biosynthesis TG(20:0/18:3(9Z,12Z,15Z)/20:3(5Z,8Z,11Z)) (SMP19348); De Novo Triacylglycerol Biosynthesis TG(20:0/18:3(9Z,12Z,15Z)/20:3(8Z,11Z,14Z)) (SMP33757); De Novo Triacylglycerol Biosynthesis TG(20:0/18:3(9Z,12Z,15Z)/20:4(5Z,8Z,11Z,14Z)) (SMP19353); De Novo Triacylglycerol Biosynthesis TG(20:0/18:3(9Z,12Z,15Z)/20:4(8Z,11Z,14Z,17Z)) (SMP19359); De Novo Triacylglycerol Biosynthesis TG(20:0/18:3(9Z,12Z,15Z)/20:5(5Z,8Z,11Z,14Z,17Z)) (SMP19360); De Novo Triacylglycerol Biosynthesis TG(20:0/18:3(9Z,12Z,15Z)/22:0) (SMP19341); De Novo Triacylglycerol Biosynthesis TG(20:0/18:3(9Z,12Z,15Z)/22:1(13Z)) (SMP19349); De Novo Triacylglycerol Biosynthesis TG(20:0/18:3(9Z,12Z,15Z)/22:2(13Z,16Z)) (SMP19354); De Novo Triacylglycerol Biosynthesis TG(20:0/18:3(9Z,12Z,15Z)/22:4(7Z,10Z,13Z,16Z)) (SMP19355); De Novo Triacylglycerol Biosynthesis TG(20:0/18:3(9Z,12Z,15Z)/22:5(4Z,7Z,10Z,13Z,16Z)) (SMP19356); De Novo Triacylglycerol Biosynthesis TG(20:0/18:3(9Z,12Z,15Z)/22:5(7Z,10Z,13Z,16Z,19Z)) (SMP19361); De Novo Triacylglycerol Biosynthesis TG(20:0/18:3(9Z,12Z,15Z)/22:6(4Z,7Z,10Z,13Z,16Z,19Z)) (SMP19362); De Novo Triacylglycerol Biosynthesis TG(20:0/18:3(9Z,12Z,15Z)/24:0) (SMP19342); De Novo Triacylglycerol Biosynthesis TG(20:0/18:3(9Z,12Z,15Z)/24:1(15Z)) (SMP19350); De Novo Triacylglycerol Biosynthesis TG(20:0/18:4(6Z,9Z,12Z,15Z)/14:1(9Z)) (SMP19366); De Novo Triacylglycerol Biosynthesis TG(20:0/18:4(6Z,9Z,12Z,15Z)/16:1(9Z)) (SMP19367); De Novo Triacylglycerol Biosynthesis TG(20:0/18:4(6Z,9Z,12Z,15Z)/18:1(11Z)) (SMP19368); De Novo Triacylglycerol Biosynthesis TG(20:0/18:4(6Z,9Z,12Z,15Z)/18:1(9Z)) (SMP19369); De Novo Triacylglycerol Biosynthesis TG(20:0/18:4(6Z,9Z,12Z,15Z)/18:2(9Z,12Z)) (SMP19374); De Novo Triacylglycerol Biosynthesis TG(20:0/18:4(6Z,9Z,12Z,15Z)/18:3(6Z,9Z,12Z)) (SMP19375); De Novo Triacylglycerol Biosynthesis TG(20:0/18:4(6Z,9Z,12Z,15Z)/18:3(9Z,12Z,15Z)) (SMP19380); De Novo Triacylglycerol Biosynthesis TG(20:0/18:4(6Z,9Z,12Z,15Z)/18:4(6Z,9Z,12Z,15Z)) (SMP19381); De Novo Triacylglycerol Biosynthesis TG(20:0/18:4(6Z,9Z,12Z,15Z)/20:0) (SMP19363); De Novo Triacylglycerol Biosynthesis TG(20:0/18:4(6Z,9Z,12Z,15Z)/20:1(11Z)) (SMP19370); De Novo Triacylglycerol Biosynthesis TG(20:0/18:4(6Z,9Z,12Z,15Z)/20:2(11Z,14Z)) (SMP33758); De Novo Triacylglycerol Biosynthesis TG(20:0/18:4(6Z,9Z,12Z,15Z)/20:3(5Z,8Z,11Z)) (SMP19371); De Novo Triacylglycerol Biosynthesis TG(20:0/18:4(6Z,9Z,12Z,15Z)/20:3(8Z,11Z,14Z)) (SMP33759); De Novo Triacylglycerol Biosynthesis TG(20:0/18:4(6Z,9Z,12Z,15Z)/20:4(5Z,8Z,11Z,14Z)) (SMP19376); De Novo Triacylglycerol Biosynthesis TG(20:0/18:4(6Z,9Z,12Z,15Z)/20:4(8Z,11Z,14Z,17Z)) (SMP19382); De Novo Triacylglycerol Biosynthesis TG(20:0/18:4(6Z,9Z,12Z,15Z)/20:5(5Z,8Z,11Z,14Z,17Z)) (SMP19383); De Novo Triacylglycerol Biosynthesis TG(20:0/18:4(6Z,9Z,12Z,15Z)/22:0) (SMP19364); De Novo Triacylglycerol Biosynthesis TG(20:0/18:4(6Z,9Z,12Z,15Z)/22:1(13Z)) (SMP19372); De Novo Triacylglycerol Biosynthesis TG(20:0/18:4(6Z,9Z,12Z,15Z)/22:2(13Z,16Z)) (SMP19377); De Novo Triacylglycerol Biosynthesis TG(20:0/18:4(6Z,9Z,12Z,15Z)/22:4(7Z,10Z,13Z,16Z)) (SMP19378); De Novo Triacylglycerol Biosynthesis TG(20:0/18:4(6Z,9Z,12Z,15Z)/22:5(4Z,7Z,10Z,13Z,16Z)) (SMP19379); De Novo Triacylglycerol Biosynthesis TG(20:0/18:4(6Z,9Z,12Z,15Z)/22:5(7Z,10Z,13Z,16Z,19Z)) (SMP19384); De Novo Triacylglycerol Biosynthesis TG(20:0/18:4(6Z,9Z,12Z,15Z)/22:6(4Z,7Z,10Z,13Z,16Z,19Z)) (SMP19385); De Novo Triacylglycerol Biosynthesis TG(20:0/18:4(6Z,9Z,12Z,15Z)/24:0) (SMP19365); De Novo Triacylglycerol Biosynthesis TG(20:0/18:4(6Z,9Z,12Z,15Z)/24:1(15Z)) (SMP19373); De Novo Triacylglycerol Biosynthesis TG(20:0/19:0/10:0) (SMP26224); De Novo Triacylglycerol Biosynthesis TG(20:0/19:0/12:0) (SMP26269); De Novo Triacylglycerol Biosynthesis TG(20:0/19:0/13:0) (SMP26204); De Novo Triacylglycerol Biosynthesis TG(20:0/19:0/14:0) (SMP26238); De Novo Triacylglycerol Biosynthesis TG(20:0/19:0/15:0) (SMP26175); De Novo Triacylglycerol Biosynthesis TG(20:0/19:0/16:0) (SMP26229); De Novo Triacylglycerol Biosynthesis TG(20:0/19:0/17:0) (SMP26193); De Novo Triacylglycerol Biosynthesis TG(20:0/19:0/18:0) (SMP26158); De Novo Triacylglycerol Biosynthesis TG(20:0/19:0/19:0) (SMP26270); De Novo Triacylglycerol Biosynthesis TG(20:0/19:0/21:0) (SMP26276); De Novo Triacylglycerol Biosynthesis TG(20:0/19:0/22:0) (SMP26258); De Novo Triacylglycerol Biosynthesis TG(20:0/19:0/8:0) (SMP26267); De Novo Triacylglycerol Biosynthesis TG(20:0/19:0/a-13:0) (SMP33760); De Novo Triacylglycerol Biosynthesis TG(20:0/19:0/a-15:0) (SMP33761); De Novo Triacylglycerol Biosynthesis TG(20:0/19:0/a-17:0) (SMP33762); De Novo Triacylglycerol Biosynthesis TG(20:0/19:0/a-21:0) (SMP33763); De Novo Triacylglycerol Biosynthesis TG(20:0/19:0/a-25:0) (SMP33764); De Novo Triacylglycerol Biosynthesis TG(20:0/19:0/i-12:0) (SMP33765); De Novo Triacylglycerol Biosynthesis TG(20:0/19:0/i-13:0) (SMP33766); De Novo Triacylglycerol Biosynthesis TG(20:0/19:0/i-14:0) (SMP33767); De Novo Triacylglycerol Biosynthesis TG(20:0/19:0/i-15:0) (SMP33768); De Novo Triacylglycerol Biosynthesis TG(20:0/19:0/i-16:0) (SMP33769); De Novo Triacylglycerol Biosynthesis TG(20:0/19:0/i-17:0) (SMP33770); De Novo Triacylglycerol Biosynthesis TG(20:0/19:0/i-18:0) (SMP33771); De Novo Triacylglycerol Biosynthesis TG(20:0/19:0/i-19:0) (SMP33772); De Novo Triacylglycerol Biosynthesis TG(20:0/19:0/i-20:0) (SMP33773); De Novo Triacylglycerol Biosynthesis TG(20:0/19:0/i-21:0) (SMP33774); De Novo Triacylglycerol Biosynthesis TG(20:0/19:0/i-22:0) (SMP33775); De Novo Triacylglycerol Biosynthesis TG(20:0/19:0/i-24:0) (SMP33776); De Novo Triacylglycerol Biosynthesis TG(20:0/20:0/10:0) (SMP26236); De Novo Triacylglycerol Biosynthesis TG(20:0/20:0/12:0) (SMP26296); De Novo Triacylglycerol Biosynthesis TG(20:0/20:0/13:0) (SMP26288); De Novo Triacylglycerol Biosynthesis TG(20:0/20:0/14:0) (SMP26241); De Novo Triacylglycerol Biosynthesis TG(20:0/20:0/14:1(9Z)) (SMP18957); De Novo Triacylglycerol Biosynthesis TG(20:0/20:0/15:0) (SMP26252); De Novo Triacylglycerol Biosynthesis TG(20:0/20:0/16:0) (SMP26227); De Novo Triacylglycerol Biosynthesis TG(20:0/20:0/16:1(9Z)) (SMP18958); De Novo Triacylglycerol Biosynthesis TG(20:0/20:0/17:0) (SMP26225); De Novo Triacylglycerol Biosynthesis TG(20:0/20:0/18:0) (SMP26187); De Novo Triacylglycerol Biosynthesis TG(20:0/20:0/18:1(11Z)) (SMP18959); De Novo Triacylglycerol Biosynthesis TG(20:0/20:0/18:1(9Z)) (SMP18960); De Novo Triacylglycerol Biosynthesis TG(20:0/20:0/18:2(9Z,12Z)) (SMP18964); De Novo Triacylglycerol Biosynthesis TG(20:0/20:0/18:3(6Z,9Z,12Z)) (SMP18965); De Novo Triacylglycerol Biosynthesis TG(20:0/20:0/18:3(9Z,12Z,15Z)) (SMP18969); De Novo Triacylglycerol Biosynthesis TG(20:0/20:0/18:4(6Z,9Z,12Z,15Z)) (SMP18970); De Novo Triacylglycerol Biosynthesis TG(20:0/20:0/19:0) (SMP26264); De Novo Triacylglycerol Biosynthesis TG(20:0/20:0/20:0) (SMP15959); De Novo Triacylglycerol Biosynthesis TG(20:0/20:0/20:1(11Z)) (SMP15960); De Novo Triacylglycerol Biosynthesis TG(20:0/20:0/20:2(11Z,14Z)) (SMP33777); De Novo Triacylglycerol Biosynthesis TG(20:0/20:0/20:3(5Z,8Z,11Z)) (SMP18961); De Novo Triacylglycerol Biosynthesis TG(20:0/20:0/20:3(8Z,11Z,14Z)) (SMP33778); De Novo Triacylglycerol Biosynthesis TG(20:0/20:0/20:4(5Z,8Z,11Z,14Z)) (SMP15961); De Novo Triacylglycerol Biosynthesis TG(20:0/20:0/20:4(8Z,11Z,14Z,17Z)) (SMP18971); De Novo Triacylglycerol Biosynthesis TG(20:0/20:0/20:5(5Z,8Z,11Z,14Z,17Z)) (SMP18972); De Novo Triacylglycerol Biosynthesis TG(20:0/20:0/21:0) (SMP26410); De Novo Triacylglycerol Biosynthesis TG(20:0/20:0/22:0) (SMP18955); De Novo Triacylglycerol Biosynthesis TG(20:0/20:0/22:1(13Z)) (SMP18962); De Novo Triacylglycerol Biosynthesis TG(20:0/20:0/22:2(13Z,16Z)) (SMP18966); De Novo Triacylglycerol Biosynthesis TG(20:0/20:0/22:4(7Z,10Z,13Z,16Z)) (SMP18967); De Novo Triacylglycerol Biosynthesis TG(20:0/20:0/22:5(4Z,7Z,10Z,13Z,16Z)) (SMP18968); De Novo Triacylglycerol Biosynthesis TG(20:0/20:0/22:5(7Z,10Z,13Z,16Z,19Z)) (SMP18973); De Novo Triacylglycerol Biosynthesis TG(20:0/20:0/22:6(4Z,7Z,10Z,13Z,16Z,19Z)) (SMP18974); De Novo Triacylglycerol Biosynthesis TG(20:0/20:0/24:0) (SMP18956); De Novo Triacylglycerol Biosynthesis TG(20:0/20:0/24:1(15Z)) (SMP18963); De Novo Triacylglycerol Biosynthesis TG(20:0/20:0/8:0) (SMP26170); De Novo Triacylglycerol Biosynthesis TG(20:0/20:0/a-13:0) (SMP33779); De Novo Triacylglycerol Biosynthesis TG(20:0/20:0/a-15:0) (SMP33780); De Novo Triacylglycerol Biosynthesis TG(20:0/20:0/a-17:0) (SMP33781); De Novo Triacylglycerol Biosynthesis TG(20:0/20:0/a-21:0) (SMP33782); De Novo Triacylglycerol Biosynthesis TG(20:0/20:0/a-25:0) (SMP33783); De Novo Triacylglycerol Biosynthesis TG(20:0/20:0/i-12:0) (SMP33784); De Novo Triacylglycerol Biosynthesis TG(20:0/20:0/i-13:0) (SMP33785); De Novo Triacylglycerol Biosynthesis TG(20:0/20:0/i-14:0) (SMP33786); De Novo Triacylglycerol Biosynthesis TG(20:0/20:0/i-15:0) (SMP33787); De Novo Triacylglycerol Biosynthesis TG(20:0/20:0/i-16:0) (SMP33788); De Novo Triacylglycerol Biosynthesis TG(20:0/20:0/i-17:0) (SMP33789); De Novo Triacylglycerol Biosynthesis TG(20:0/20:0/i-18:0) (SMP33790); De Novo Triacylglycerol Biosynthesis TG(20:0/20:0/i-19:0) (SMP33791); De Novo Triacylglycerol Biosynthesis TG(20:0/20:0/i-20:0) (SMP33792); De Novo Triacylglycerol Biosynthesis TG(20:0/20:0/i-21:0) (SMP33793); De Novo Triacylglycerol Biosynthesis TG(20:0/20:0/i-22:0) (SMP33794); De Novo Triacylglycerol Biosynthesis TG(20:0/20:0/i-24:0) (SMP33795); De Novo Triacylglycerol Biosynthesis TG(20:0/20:1(11Z)/14:1(9Z)) (SMP19116); De Novo Triacylglycerol Biosynthesis TG(20:0/20:1(11Z)/16:1(9Z)) (SMP19117); De Novo Triacylglycerol Biosynthesis TG(20:0/20:1(11Z)/18:1(11Z)) (SMP19118); De Novo Triacylglycerol Biosynthesis TG(20:0/20:1(11Z)/18:1(9Z)) (SMP19119); De Novo Triacylglycerol Biosynthesis TG(20:0/20:1(11Z)/18:2(9Z,12Z)) (SMP19123); De Novo Triacylglycerol Biosynthesis TG(20:0/20:1(11Z)/18:3(6Z,9Z,12Z)) (SMP19124); De Novo Triacylglycerol Biosynthesis TG(20:0/20:1(11Z)/18:3(9Z,12Z,15Z)) (SMP19128); De Novo Triacylglycerol Biosynthesis TG(20:0/20:1(11Z)/18:4(6Z,9Z,12Z,15Z)) (SMP19129); De Novo Triacylglycerol Biosynthesis TG(20:0/20:1(11Z)/20:0) (SMP19113); De Novo Triacylglycerol Biosynthesis TG(20:0/20:1(11Z)/20:1(11Z)) (SMP15962); De Novo Triacylglycerol Biosynthesis TG(20:0/20:1(11Z)/20:2(11Z,14Z)) (SMP33796); De Novo Triacylglycerol Biosynthesis TG(20:0/20:1(11Z)/20:3(5Z,8Z,11Z)) (SMP19120); De Novo Triacylglycerol Biosynthesis TG(20:0/20:1(11Z)/20:3(8Z,11Z,14Z)) (SMP33797); De Novo Triacylglycerol Biosynthesis TG(20:0/20:1(11Z)/20:4(5Z,8Z,11Z,14Z)) (SMP15963); De Novo Triacylglycerol Biosynthesis TG(20:0/20:1(11Z)/20:4(8Z,11Z,14Z,17Z)) (SMP19130); De Novo Triacylglycerol Biosynthesis TG(20:0/20:1(11Z)/20:5(5Z,8Z,11Z,14Z,17Z)) (SMP19131); De Novo Triacylglycerol Biosynthesis TG(20:0/20:1(11Z)/22:0) (SMP19114); De Novo Triacylglycerol Biosynthesis TG(20:0/20:1(11Z)/22:1(13Z)) (SMP19121); De Novo Triacylglycerol Biosynthesis TG(20:0/20:1(11Z)/22:2(13Z,16Z)) (SMP19125); De Novo Triacylglycerol Biosynthesis TG(20:0/20:1(11Z)/22:4(7Z,10Z,13Z,16Z)) (SMP19126); De Novo Triacylglycerol Biosynthesis TG(20:0/20:1(11Z)/22:5(4Z,7Z,10Z,13Z,16Z)) (SMP19127); De Novo Triacylglycerol Biosynthesis TG(20:0/20:1(11Z)/22:5(7Z,10Z,13Z,16Z,19Z)) (SMP19132); De Novo Triacylglycerol Biosynthesis TG(20:0/20:1(11Z)/22:6(4Z,7Z,10Z,13Z,16Z,19Z)) (SMP19133); De Novo Triacylglycerol Biosynthesis TG(20:0/20:1(11Z)/24:0) (SMP19115); De Novo Triacylglycerol Biosynthesis TG(20:0/20:1(11Z)/24:1(15Z)) (SMP19122); De Novo Triacylglycerol Biosynthesis TG(20:0/20:2(11Z,14Z)/14:1(9Z)) (SMP33798); De Novo Triacylglycerol Biosynthesis TG(20:0/20:2(11Z,14Z)/16:1(9Z)) (SMP33799); De Novo Triacylglycerol Biosynthesis TG(20:0/20:2(11Z,14Z)/18:1(11Z)) (SMP33800); De Novo Triacylglycerol Biosynthesis TG(20:0/20:2(11Z,14Z)/18:1(9Z)) (SMP33801); De Novo Triacylglycerol Biosynthesis TG(20:0/20:2(11Z,14Z)/18:2(9Z,12Z)) (SMP33802); De Novo Triacylglycerol Biosynthesis TG(20:0/20:2(11Z,14Z)/18:3(6Z,9Z,12Z)) (SMP33803); De Novo Triacylglycerol Biosynthesis TG(20:0/20:2(11Z,14Z)/18:3(9Z,12Z,15Z)) (SMP33804); De Novo Triacylglycerol Biosynthesis TG(20:0/20:2(11Z,14Z)/18:4(6Z,9Z,12Z,15Z)) (SMP33805); De Novo Triacylglycerol Biosynthesis TG(20:0/20:2(11Z,14Z)/20:0) (SMP33806); De Novo Triacylglycerol Biosynthesis TG(20:0/20:2(11Z,14Z)/20:1(11Z)) (SMP33807); De Novo Triacylglycerol Biosynthesis TG(20:0/20:2(11Z,14Z)/20:2(11Z,14Z)) (SMP33808); De Novo Triacylglycerol Biosynthesis TG(20:0/20:2(11Z,14Z)/20:3(5Z,8Z,11Z)) (SMP33809); De Novo Triacylglycerol Biosynthesis TG(20:0/20:2(11Z,14Z)/20:3(8Z,11Z,14Z)) (SMP33810); De Novo Triacylglycerol Biosynthesis TG(20:0/20:2(11Z,14Z)/20:4(5Z,8Z,11Z,14Z)) (SMP33811); De Novo Triacylglycerol Biosynthesis TG(20:0/20:2(11Z,14Z)/20:4(8Z,11Z,14Z,17Z)) (SMP33812); De Novo Triacylglycerol Biosynthesis TG(20:0/20:2(11Z,14Z)/20:5(5Z,8Z,11Z,14Z,17Z)) (SMP33813); De Novo Triacylglycerol Biosynthesis TG(20:0/20:2(11Z,14Z)/22:0) (SMP33814); De Novo Triacylglycerol Biosynthesis TG(20:0/20:2(11Z,14Z)/22:1(13Z)) (SMP33815); De Novo Triacylglycerol Biosynthesis TG(20:0/20:2(11Z,14Z)/22:2(13Z,16Z)) (SMP33816); De Novo Triacylglycerol Biosynthesis TG(20:0/20:2(11Z,14Z)/22:4(7Z,10Z,13Z,16Z)) (SMP33817); De Novo Triacylglycerol Biosynthesis TG(20:0/20:2(11Z,14Z)/22:5(4Z,7Z,10Z,13Z,16Z)) (SMP33818)